One subsystem of 478749.18 (emmamglass/ProbioticsAndWomensHealth), a genome-scale metabolic model of Marvinbryantia formatexigens DSM 14469: 41 reactions and 49 genes.
The model file names no subsystems; reactions are grouped by the subsystem or pathway that their identifiers have in BiGG, VMH, KEGG or MetaCyc, so a group may be only a fragment of its pathway.
Identifiers like bsol:FSW04_14200 are KEGG genes, often of other species, which seem to stand in for this genome's matching genes.

reaction | equation | compartment | EC | gene rule | PMID
Ferroxidase, Iron Ii:Oxygen Oxidoreductase | O2 + 4 H+ + 4 Fe2+ ⇌ 2 H2O + 4 fe3 | cytosol | 1.16.3.1 | bsol:FSW04_14200 | -
ATP:cobinamide Cobeta-adenosyltransferase | Cobinamide + ATP ⇌ Triphosphate + Adenosyl cobinamide | cytosol | 2.5.1.17 | ccb:Clocel_2214 or bhan:CGC63_13610 or tto:Thethe_02117 | -
ATP:cob(I)yrinic acid-a,c-diamide Cobeta-adenosyltransferase | Cob(I)yrinate diamide + ATP ⇌ Adenosyl cobyrinate diamide + Triphosphate | cytosol | 2.5.1.17 | ccb:Clocel_2214 or bhan:CGC63_13610 or tto:Thethe_02117 | -
Atp:Cob(I)Alamin Co-Beta-Adenosyltransferase | Cbl + ATP ⇌ Calomide + Triphosphate | cytosol | 2.5.1.17 | ccb:Clocel_2214 or blau:DQQ01_02455 or bhan:CGC63_13610 or tto:Thethe_02117 | -
Cobs | alpha-Ribazole + Adenosylcobinamide-GDP ⇌ H+ + GMP + Calomide | cytosol | 2.7.8.26 | byl:A4V09_05570 | -
adenosylcobyric acid synthase (glutamine-hydrolysing) | 4 H2O + 4 ATP + 4 L-Glutamine + Adenosyl cobyrinate diamide ⇌ Adenosylcobyric acid + 4 ADP + 4 Phosphate + 4 L-Glutamate + 4 H+ | cytosol | 6.3.5.10 | bpro:PMF13cell1_04254 or mfv:Mfer_0413 | -
Cobyrinate:L-Glutamine Amido-Ligase (Adp-Forming) | Cobyrinate + 2 H2O + 2 ATP + 2 L-Glutamine ⇌ Cob(II)yrinate diamide + 2 ADP + 2 Phosphate + 2 L-Glutamate + 2 H+ | cytosol | 6.3.5.11 | bpro:PMF13cell1_04262 | -
rxn06887 | Hydrogenobyrinate + 2 H2O + 2 ATP + 2 L-Glutamine ⇌ Hydrogenobyrinate diamide + 2 ADP + 2 Phosphate + 2 L-Glutamate + 2 H+ | cytosol | 6.3.5.9 | bpro:PMF13cell1_04262 | -
Hydrogenobyrinic-Acid-A,C-Diamide:Cobalt Cobalt-Ligase (Adp-Forming) | Co2+ + H2O + ATP + Hydrogenobyrinate diamide ⇌ ADP + Phosphate + 5 H+ + Cob(II)yrinate diamide | cytosol | 6.6.1.2 | ruk:A4V00_03225 or sgy:Sgly_0813 | -
Adenosylcobinamide-Phosphate Synthase | (R)-1-Aminopropan-2-yl phosphate + ATP + Adenosylcobyric acid ⇌ ADP + Phosphate + H+ + Adenosyl cobinamide phosphate | cytosol | 6.3.1.10 | rgn:RGna_05550 | -
rxn04413 | GTP + Adenosyl cobinamide ⇌ GDP + Adenosyl cobinamide phosphate + H+ | cytosol | 2.7.1.156 | bpro:PMF13cell1_04258 or rum:CK1_05880 | -
Adenosyl cobinamide phosphate guanyltransferase | GTP + Adenosyl cobinamide phosphate ⇌ Adenosylcobinamide-GDP + PPi | cytosol | 2.7.7.62 | bpro:PMF13cell1_04258 or rum:CK1_05880 | -
Adenosyl cobinamide kinase | Adenosyl cobinamide + ATP ⇌ Adenosyl cobinamide phosphate + ADP + H+ | cytosol | 2.7.1.156 | bpro:PMF13cell1_04258 or rum:CK1_05880 | -
adenosylcobyric acid:(R)-1-aminopropan-2-ol ligase (ADP-forming) | 1-Aminopropan-2-ol + ATP + Adenosylcobyric acid ⇌ ADP + Phosphate + H+ + Adenosyl cobinamide | cytosol | 6.3.1.10 | rgn:RGna_05550 | -
S-Adenosyl-L-methionine:precorrin-3B C17-methyltransferase | Precorrin 3B + S-Adenosyl-L-methionine ⇌ Precorrin 4 + S-Adenosyl-homocysteine + 2 H+ | cytosol | 2.1.1.131 | bhan:CGC63_07885 or fva:FV113G1_14560 | -
S-Adenosyl-L-Methionine:Cobalt-Precorrin-5B (C1)-Methyltransferase | S-Adenosyl-L-methionine + Cobalt-precorrin 5B ⇌ S-Adenosyl-homocysteine + Cobalt-precorrin 6 + H+ | cytosol | 2.1.1.195 | fpa:FPR_29210 or pth:PTH_0951 or fpr:FP2_02770 or byl:A4V09_05525 | -
precorrin-3B C17-methyltransferase | Cobalt-precorrin 3 + S-Adenosyl-L-methionine ⇌ Cobalt-precorrin 4 + S-Adenosyl-homocysteine + H+ | cytosol | 2.1.1.131 | bhan:CGC63_07885 or fva:FV113G1_14560 | -
S-Adenosyl-L-methionine:precorrin-4 C20-methyltransferase | Precorrin 2 + S-Adenosyl-L-methionine ⇌ Precorrin 3A + S-Adenosyl-homocysteine + H+ | cytosol | 2.1.1.130 | blab:EYS05_14710 | -
S-adenosyl-L-methionine:cobalt-factor-II C20-methyltransferase | Cobalt-precorrin 2 + S-Adenosyl-L-methionine ⇌ Cobalt-factor III + S-Adenosyl-homocysteine + H+ | cytosol | 2.1.1.151 | blab:EYS05_14710 | -
S-adenosyl-L-methionine:precorrin-4 C11 methyltransferase | S-Adenosyl-L-methionine + Precorrin 4 ⇌ Precorrin 5 + S-Adenosyl-homocysteine + H+ | cytosol | 2.1.1.133 | bpro:PMF13cell1_04266 | -
Precorrin-4 C11-Methyltransferase | S-Adenosyl-L-methionine + Cobalt-precorrin 4 ⇌ S-Adenosyl-homocysteine + Cobalt-precorrin 5 | cytosol | 2.1.1.133 | bpro:PMF13cell1_04266 | -
Uroporphyrinogen Methyltransferase | 2 S-Adenosyl-L-methionine + UroporphyrinogenIII ⇌ 2 S-Adenosyl-homocysteine + H+ + Precorrin 2 | cytosol | 2.1.1.107 | bhan:CGC63_07775 | -
S-Adenosyl-L-Methionine:1-Precorrin-6Y C5,15-Methyltransferase (C-12-Decarboxylating) | Precorrin 6B + 2 S-Adenosyl-L-methionine ⇌ Precorrin 8 + CO2 + 2 S-Adenosyl-homocysteine + 2 H+ | cytosol | 2.1.1.132 | cpy:Cphy_1379 | -
Precorrin 8X 11,12-methylmutase | Precorrin 8 + 3 H+ ⇌ Hydrogenobyrinate | cytosol | 5.4.1.2, 5.4.99.61 | blau:DQQ01_09565 | -
S-Adenosyl-L-methionine:uroporphyrin-III C-methyltransferase | NAD + Precorrin 2 ⇌ NADH + 2 H+ + Sirohydrochlorin | cytosol | 1.3.1.76 | rum:CK1_12340 | -
Anaerobic Cobalt Chelatase | Sirohydrochlorin + Co2+ ⇌ 2 H+ + Cobalt-precorrin 2 | cytosol | 4.99.1.3 | lgo:JCM16774_2166 or blab:EYS05_16635 or cbol:CGC65_10005 or kal:KALB_1452 | -
Sirohydrochlorin Ferrochelatase | Sirohydrochlorin + Fe2+ ⇌ Siroheme + 2 H+ | cytosol | 4.99.1.4 | rum:CK1_12340 | -
Cobalt-Precorrin5A Hydrolase | Cobalt-precorrin 5 + H2O ⇌ H+ + Acetaldehyde + Cobalt-precorrin 5B | cytosol | 3.7.1.12 | cpy:Cphy_1377 | -
Magnesium-protoporphyrin IX chelatase | Mg + Protoporphyrin + H2O + ATP ⇌ Mg-protoporphyrin IX + ADP + Phosphate + 3 H+ | cytosol | 6.6.1.1 | mka:MK0192 or ntp:CRH09_26210 | -
precorrin-8X methylmutase | Cobalt-precorrin 8 ⇌ H+ + Cobyrinate | cytosol | 5.4.1.2, 5.4.99.60 | blau:DQQ01_09565 | -
CobT | Dimethylbenzimidazole + Nicotinate ribonucleotide ⇌ alpha-Ribazole 5'-phosphate + H+ + Niacin | cytosol | 2.4.2.21 | bpro:PMF13cell1_04261 or rix:RO1_12860 | -
alpha-ribazole 5-phosphate phosphatase | H2O + alpha-Ribazole 5'-phosphate → alpha-Ribazole + Phosphate | cytosol | 3.1.3.73 | thep:DYI95_010310 or byl:A4V09_05580 | -
RXN-10642 | UroporphyrinogenI + 4 H+ → CoproporphyrinogenI + 4 CO2 | cytosol | 4.1.1.37 | pbu:L21SP3_00808 or mhw:ACT01_03645 or byl:A4V09_03225 | -
L-threonine-O-3-phosphate carboxy-lyase | L-Threonine phosphate + H+ → CO2 + (R)-1-Aminopropan-2-yl phosphate | cytosol | 4.1.1.81 | rum:CK1_06580 | -
(S)-4-Amino-5-oxopentanoate 4,5-aminomutase | L-Glutamate1-semialdehyde ⇌ 5-Aminolevulinate | cytosol | 5.4.3.8 | cpy:Cphy_1373 | -
5-Aminolevulinate hydro-lyase(adding 5-aminolevulinate and | 2 5-Aminolevulinate → 2 H2O + H+ + Porphobilinogen | cytosol | 4.2.1.24 | bpro:PMF13cell1_04243 | -
(4-[2-carboxyethyl]-3-[carboxymethyl]pyrrol-2-yl)methyltransferase (hydrolysing) | 4 Porphobilinogen + H2O → Hydroxymethylbilane + 4 NH3 | cytosol | 2.5.1.61, 4.3.1.8 | bhan:CGC63_07780 | -
Hydroxymethylbilane hydro-lyase(cyclizing) | Hydroxymethylbilane ⇌ H2O + UroporphyrinogenIII | cytosol | 4.2.1.75 | ial:IALB_0540 or bhan:CGC63_07775 | -
Uroporphyrinogen Iii Decarboxylase | UroporphyrinogenIII + 4 H+ → 4 CO2 + CoproporphyrinogenIII | cytosol | 4.1.1.37 | pbu:L21SP3_00808 or mhw:ACT01_03645 or byl:A4V09_03225 | -
Coproporphyrinogen-Iii:S-Adenosyl-L-Methionine Oxidoreductase(Decarboxylating) | CoproporphyrinogenIII + 2 S-Adenosyl-L-methionine ⇌ ProtoporphyrinogenIX + 2 5'-Deoxyadenosine + 2 CO2 + 2 L-Methionine | cytosol | 1.3.98.3, 1.3.99.22 | bgy:BGLY_3010 or fpr:FP2_10040 or rix:RO1_07730 | -
Atp-Dependent Ferredoxin:Protochlorophyllide-A 7,8-Oxidoreductase | Protochlorophyllide + H2O + ATP + H+ ⇌ Chlorophyllide + ADP + Phosphate | cytosol | 1.18.-.-, 1.3.7.7 | syj:D082_10780 | -

Subsystem: Porphyrin and chlorophyll metabolism